Aromatic Acid Breakdown in an organism or community that the file does not name
Subsystem of SRR9220221.asm1 (Gibbons-Lab/2021_microbiome_course_data), a genome-scale metabolic model of an organism or community that the file does not name. It holds 4 reactions and 7 genes.
The model file names no subsystems; reactions are grouped by the subsystem or pathway that their identifiers have in BiGG, VMH, KEGG or MetaCyc, so a group may be only a fragment of its pathway.

reaction | equation | compartment | EC | gene rule | PMID
3HOXPACt2pp: HPA permease | 3 Hydroxyphenylacetic acid C8H8O3 [periplasm] + H+ [periplasm] → 3 Hydroxyphenylacetic acid C8H8O3 [cytosol] + H+ [cytosol] | several | - | k141_109_42 | -
3HPAOX: HPA monooxygenase | 3 Hydroxyphenylacetic acid C8H8O3 + H+ + NADH + O2 → 3-4-Dihydroxyphenylacetate + H2O + NAD+ | cytosol | 1.14.13.3, 1.14.14.9 | k141_208_128 | -
OPETDC: OPET decarboxylase | 5-Carboxy-2-oxohept-3-enedioate + H+ → 2-Hydroxyhepta-2-4-dienedioate + CO2 | cytosol | - | k141_12_11 | -
PACt1: Phenylacetic acid transport via outer membrane porin | Phenylacetic acid [extracellular space] ⇌ Phenylacetic acid [periplasm] | several | - | k141_109_25 or k141_11_21 or k141_211_20 or k141_229_1 | -